GCF_001423465 (apachecolab/GEM-Generation-Pipeline): Alanine and Aspartate Metabolism
Organism: an organism or community that the file does not name
9 reactions and 16 genes.
The model file names no subsystems; reactions are grouped by the subsystem or pathway that their identifiers have in BiGG, VMH, KEGG or MetaCyc, so a group may be only a fragment of its pathway.

- L-Alanine <=> D-Alanine in the cytosol. Alanine racemase (EC 5.1.1.1), encoded by WP_056844463.1 or WP_056844783.1. Rhea 20249, 20250; KEGG R00401; MetaNetX MNXR95693.
- D-Alanine + FAD + H2O => FADH2 + Ammonium + Pyruvate in the cytosol. D-Amino acid dehydrogenase (EC 1.4.99.1), encoded by WP_056844784.1. MetaNetX MNXR97073.
- 2-Oxoglutarate + L-Alanine <=> L-Glutamate + Pyruvate in the cytosol. L-alanine transaminase (EC 2.6.1.2), encoded by WP_056843477.1 or WP_056843680.1 or WP_056844972.1 or WP_056845252.1. Rhea 19453, 19454; KEGG R00258; MetaNetX MNXR95698.
- 2-Oxoglutarate + L-Aspartate <=> L-Glutamate + Oxaloacetate in the cytosol. Aspartate transaminase (EC 2.6.1.1), encoded by WP_056843320.1 or WP_056844995.1. Rhea 21824, 21825; KEGG R00355; MetaNetX MNXR96079.
- L-Alanine + Oxaloacetate <=> L-Aspartate + Pyruvate in the cytosol. E L-alanine-alpha-keto acid aminotransferase (EC 2.6.1.12), encoded by WP_056842736.1. KEGG R00400; MetaNetX MNXR96100.
- L-Aspartate + ATP + L-Glutamine + H2O => AMP + L-Asparagine + L-Glutamate + H+ + Diphosphate in the cytosol. Asparagine synthase (glutamine-hydrolysing) (EC 6.3.5.4), encoded by WP_056843328.1. Rhea 12228, 12229; KEGG R00578; MetaNetX MNXR96059.
- L-Asparagine + H2O => L-Aspartate + Ammonium in the cytosol. L-asparaginase (EC 3.5.1.1, 3.5.1.38, 3.5.5.4), encoded by WP_056844278.1 or WP_056844814.1. Rhea 21016, 21017; KEGG R00485; MetaNetX MNXR96056.
- L-Aspartate + H2O + O2 => Hydrogen peroxide + Ammonium + Oxaloacetate in the cytosol. L-aspartate oxidase (EC 1.4.3.16, 1.4.3.2), encoded by WP_056844137.1 or WP_056845135.1. Rhea 19025, 19026; KEGG R00357; MetaNetX MNXR96088.
- L-Aspartate => Fumarate + Ammonium in the cytosol. L-aspartase (EC 4.3.1.1), encoded by WP_056844813.1. Rhea 16601, 16602; KEGG R00490; MetaNetX MNXR96099.